Glyoxylate and dicarboxylate metabolism in Enterobacter nov ERR2221249
Subsystem of AGORA2 Enterobacter nov ERR2221249, a genome-scale metabolic model of Enterobacter nov ERR2221249, version 2.01. It holds 14 reactions and 25 genes.

1. Formate Dehydrogenase (FDH), EC 1.2.1.2
   Formate + NAD+ => CO2 + NADH  (cytosol)
   Genes: ERR2221249.contigs.RAST.CDS.2714 or (ERR2221249.contigs.RAST.CDS.2717 or ERR2221249.contigs.RAST.CDS.2716) or ERR2221249.contigs.RAST.CDS.2715 or ERR2221249.contigs.RAST.CDS.2685 or (ERR2221249.contigs.RAST.CDS.1394 or ERR2221249.contigs.RAST.CDS.1395 or ERR2221249.contigs.RAST.CDS.4909) or (ERR2221249.contigs.RAST.CDS.433 or ERR2221249.contigs.RAST.CDS.812) or (ERR2221249.contigs.RAST.CDS.4908 or ERR2221249.contigs.RAST.CDS.1393) or ERR2221249.contigs.RAST.CDS.1396
   Rhea 15988; KEGG R00519; MetaNetX MNXR99475

2. Glycolaldehyde dehydrogenase (GCALDDr), EC 1.2.1.21
   glycolaldehyde + H2O + NAD+ <=> glycolate + 2 H+ + NADH  (cytosol)
   Genes: ERR2221249.contigs.RAST.CDS.2003
   MetaNetX MNXR2565

3. Glyoxylate synthase, reversible (GLXS), EC 2.3.3.9
   CoA + H+ + L-malate <=> Acetyl-CoA + glyoxylate + H2O  (cytosol)
   Genes: ERR2221249.contigs.RAST.CDS.1202
   MetaNetX MNXR3388

4. glyoxalate carboligase (GLXCL), EC 4.1.1.47
   2 glyoxylate + H+ => 2-Hydroxy-3-oxopropanoate + CO2  (cytosol)
   Genes: ERR2221249.contigs.RAST.CDS.5478
   MetaNetX MNXR2736

5. hydroxypyruvate isomerase (HPYRI), EC 5.3.1.22
   3-hydroxypyruvate <=> 2-Hydroxy-3-oxopropanoate  (cytosol)
   Genes: ERR2221249.contigs.RAST.CDS.5477
   MetaNetX MNXR3014

6. tartronate semialdehyde reductase irreversible (TRSAR)
   2-Hydroxy-3-oxopropanoate + H+ + NADH => D-glycerate + NAD+  (cytosol)
   Genes: ERR2221249.contigs.RAST.CDS.1563 or ERR2221249.contigs.RAST.CDS.5476

7. tartronate semialdehyde reductase, NADP (TRSARry), EC 1.1.1.60
   2-Hydroxy-3-oxopropanoate + H+ + NADPH <=> D-glycerate + NADP+  (cytosol)
   Genes: ERR2221249.contigs.RAST.CDS.5476 or ERR2221249.contigs.RAST.CDS.1563
   MetaNetX MNXR6034

8. Glyoxylate Oxidase (GLXO1)
   glyoxylate + H2O + NAD+ => 2 H+ + NADH + oxalate(2-)  (cytosol)
   Genes: ERR2221249.contigs.RAST.CDS.2307
   MetaNetX MNXR100304

9. lacaldehyde reductase (S-propane-1,2-diol forming) (LCARS), EC 1.1.1.77
   H+ + (S)-lactaldehyde + NADH <=> (S)-propane-1,2-diol + NAD+  (cytosol)
   Genes: ERR2221249.contigs.RAST.CDS.2404
   Rhea 15936; KEGG R02258; MetaNetX MNXR95714

10. Phosphoglycolate Phosphatase (PGLYCP), EC 3.1.3.18
   2-phosphonatoglycolate(3-) + H2O => glycolate + phosphate  (cytosol)
   Genes: ERR2221249.contigs.RAST.CDS.4376
   MetaNetX MNXR4193

11. (R,R)-tartrate carboxy-lyase (D-glycerate-forming), irreversible (TARCGLYLi)
   H+ + L-tartrate => CO2 + D-glycerate  (cytosol)
   Genes: ERR2221249.contigs.RAST.CDS.3576 and ERR2221249.contigs.RAST.CDS.3576

12. L(+)-tartrate dehydratase (TARTD), EC 4.2.1.32
   L-tartrate => H2O + Oxaloacetate  (cytosol)
   Genes: ERR2221249.contigs.RAST.CDS.567 or ERR2221249.contigs.RAST.CDS.566
   MetaNetX MNXR8544

13. tartrate dehydrogenase (TARTRDH), EC 1.1.1.93
   NAD+ + L-tartrate <=> H+ + NADH + Oxaloglycolate  (cytosol)
   Genes: ERR2221249.contigs.RAST.CDS.3576 and ERR2221249.contigs.RAST.CDS.3576
   MetaNetX MNXR93883

14. meso-Tartaric acid:NAD+ oxidoreductase (TARTRDH2), EC 1.1.1.93
   NAD+ + meso-Tartrate <=> H+ + NADH + Oxaloglycolate  (cytosol)
   Genes: ERR2221249.contigs.RAST.CDS.3576 and ERR2221249.contigs.RAST.CDS.3576
   MetaNetX MNXR7120